FP (mendessoares/MMinte): Pyrimidine metabolism
Organism: an organism or community that the file does not name
4 reactions and 6 genes.
The model file names no subsystems; reactions are grouped by the subsystem or pathway that their identifiers have in BiGG, VMH, KEGG or MetaCyc, so a group may be only a fragment of its pathway.

1. dCMP deaminase, EC 3.5.4.12
   DCMP C9H12N3O7P + H2O + H+ <=> DUMP C9H11N2O8P + Ammonium  (cytosol)
   Genes: FAEPRAA2165_00364

2. dCTP deaminase, EC 3.5.4.13
   CTP C9H12N3O14P3 + H2O + H+ => Ammonium + UTP C9H11N2O15P3  (cytosol)
   Genes: FAEPRAA2165_01281

3. pyrimidine-nucleoside phosphorylase (cytosine), EC 2.4.2.2
   Cytosine + Alpha-D-Ribose 1-phosphate => Cytidine + Phosphate  (cytosol)
   Genes: FAEPRAA2165_00946

4. uridine kinase (ITP:Uridine), EC 2.7.1.48
   ITP C10H11N4O14P3 + Uridine => H+ + IDP C10H11N4O11P2 + UMP C9H11N2O9P  (cytosol)
   Genes: FAEPRAA2165_01064 or FAEPRAA2165_01964 or FAEPRAA2165_02508